One subsystem of P_distasonis (behzadk/ParaGEM), a genome-scale metabolic model of an organism or community that the file does not name: 13 reactions and 12 genes.
The model file names no subsystems; reactions are grouped by the subsystem or pathway that their identifiers have in BiGG, VMH, KEGG or MetaCyc, so a group may be only a fragment of its pathway.

- L-Aspartate + ATP ⇌ 4-Phospho-L-aspartate + ADP in the cytosol. Aspartate kinase (EC 2.7.2.4), encoded by ABR42046_1 or ABR45616_1.
- L-Aspartate 4-semialdehyde + NADP+ + Phosphate ⇌ 4-Phospho-L-aspartate + H+ + NADPH in the cytosol. Aspartate-semialdehyde dehydrogenase (EC 1.2.1.11), encoded by ABR44974_1.
- L-Allo-threonine + NADP+ ⇌ L-2-Amino-3-oxobutanoate + H+ + NADPH in the cytosol. L-allo-threonine dehydrogenase (EC 1.1.1.381), encoded by ABR42847_1.
- L-Homoserine + NADP+ ⇌ L-Aspartate 4-semialdehyde + H+ + NADPH in the cytosol. Homoserine dehydrogenase (NADPH) (EC 1.1.1.3), encoded by ABR42046_1.
- L-Aspartate 4-semialdehyde + Pyruvate → 2,3-Dihydrodipicolinate + H+ + 2 H2O in the cytosol. Dihydrodipicolinate synthase, encoded by ABR42571_1.
- 2,3-Dihydrodipicolinate + H+ + NADPH → NADP+ + 2,3,4,5-Tetrahydrodipicolinate in the cytosol. Dihydrodipicolinate reductase (NADPH) (EC 1.3.1.26), encoded by ABR44560_1.
- H2O + Succinyl-CoA + 2,3,4,5-Tetrahydrodipicolinate → CoA + N-Succinyl-2-L-amino-6-oxoheptanedioate in the cytosol. Tetrahydrodipicolinate succinylase (EC 2.3.1.117), encoded by ABR41825_1.
- 2-Oxoglutarate + N-Succinyl-LL-2,6-diaminoheptanedioate ⇌ L-Glutamate + N-Succinyl-2-L-amino-6-oxoheptanedioate in the cytosol. Succinyldiaminopimelate transaminase (EC 2.6.1.17), encoded by ABR43136_1.
- ATP + L-Homoserine → ADP + H+ + O-Phospho-L-homoserine in the cytosol. Homoserine kinase (EC 2.7.1.39), no gene assigned.
- H2O + O-Phospho-L-homoserine → Phosphate + L-Threonine in the cytosol. Threonine synthase (EC 4.2.3.1), encoded by ABR42044_1.
- H2O + N-Succinyl-LL-2,6-diaminoheptanedioate → LL-2,6-Diaminoheptanedioate + Succinate in the cytosol. Succinyl-diaminopimelate desuccinylase (EC 3.5.1.18), no gene assigned.
- LL-2,6-Diaminoheptanedioate ⇌ Meso-2,6-Diaminoheptanedioate in the cytosol. Diaminopimelate epimerase (EC 5.1.1.7), encoded by ABR42107_1.
- Meso-2,6-Diaminoheptanedioate + H+ → CO2 + L-Lysine in the cytosol. Diaminopimelate decarboxylase (EC 4.1.1.20), encoded by ABR43755_1 or ABR45521_1.

Subsystem: Threonine and Lysine Metabolism